Path2Models BMID000000142468: Alanine, aspartate and glutamate metabolism
Organism: Escherichia coli P12b
32 reactions and 61 genes.
The model assigns no subsystems; reactions are grouped by the KEGG pathway of their KEGG reaction, so a group may be only a fragment of its pathway. Arrows are two-way because the pipeline did not curate directions.

1. 5-phosphoribosylamine:diphosphate phospho-alpha-D-ribosyltransferase (glutamate-amidating) (MNXR55597_i), EC 2.4.2.14
   H2O + L-glutamine zwitterion + 5-phosphoribosyl diphosphate <-> diphosphate(3-) + 5-phosphonato-D-ribosylaminium(1-) + L-glutamate  (intracellular)
   Genes: P12B_c2405 or MetaCyc_GI9X_2445_MONOMER

2. hydrogen-carbonate:L-glutamine amido-ligase (ADP-forming, carbamate-phosphorylating) (MNXR33037_i), EC 6.3.5.5
   H2O + 2 ATP + L-glutamine zwitterion + bicarbonate <-> 2 H(+) + carbamoyl phosphate(2-) + 2 ADP + L-glutamate + phosphate  (intracellular)
   Genes: P12B_c0027 or P12B_c0028 or MetaCyc_GI9X_27_MONOMER or MetaCyc_GI9X_28_MONOMER

3. carbamoyl-phosphate:L-aspartate carbamoyltransferase (MNXR856_i), EC 2.1.3.2
   H(+) + N-carbamoyl-L-aspartate(2-) + phosphate <-> carbamoyl phosphate(2-) + L-aspartate(1-)  (intracellular)
   Genes: P12B_c4350 or P12B_c4351 or MetaCyc_GI9X_4450_MONOMER

4. IMP:L-aspartate ligase (GDP-forming) (MNXR54990_i), EC 6.3.4.4
   H(+) + IMP(2-) + L-aspartate(1-) + GTP <-> 2 H(+) + GDP(2-) + N(6)-(1,2-dicarboxylatoethyl)-AMP(4-) + phosphate  (intracellular)
   Genes: P12B_c4272 or MetaCyc_GI9X_4372_MONOMER

5. N6-(1,2-dicarboxyethyl)AMP AMP-lyase (fumarate-forming) (MNXR514_i), EC 4.3.2.2
   AMP + fumarate(2-) <-> N(6)-(1,2-dicarboxylatoethyl)-AMP(4-)  (intracellular)
   Genes: P12B_c1975 or MetaCyc_GI9X_2013_MONOMER

6. L-aspartate:ammonia ligase (AMP-forming) (MNXR844_i), EC 6.3.1.1, 6.3.5.4
   H(+) + diphosphate(3-) + AMP + L-asparagine zwitterion <-> NH4(+) + ATP + L-aspartate(1-)  (intracellular)
   Genes: P12B_c3883 or P12B_c0645 or P12B_c1313 or P12B_c3045 or MetaCyc_GI9X_661_MONOMER or MetaCyc_GI9X_3952_MONOMER

7. L-aspartate:L-glutamine amido-ligase (AMP-forming) (MNXR33036_i), EC 6.3.5.4
   H2O + ATP + L-glutamine zwitterion + L-aspartate(1-) <-> H(+) + diphosphate(3-) + AMP + L-asparagine zwitterion + L-glutamate  (intracellular)
   Genes: P12B_c0645 or P12B_c1313 or P12B_c3045 or P12B_c3883 or P12B_c3329 or P12B_c3330 or MetaCyc_GI9X_661_MONOMER

8. L-Asparagine amidohydrolase (MNXR842_i), EC 3.5.1.1, 3.5.1.38, 3.5.5.4
   NH4(+) + L-aspartate(1-) <-> L-asparagine zwitterion + H2O  (intracellular)
   Genes: P12B_c1313 or P12B_c3045 or P12B_c0645 or P12B_c3883 or MetaCyc_GI9X_836_MONOMER or MetaCyc_GI9X_1346_MONOMER or MetaCyc_GI9X_1347_MONOMER or MetaCyc_GI9X_3103_MONOMER

9. L-Alanine:2-oxoglutarate aminotransferase (MNXR32635_i), EC 2.6.1.2
   pyruvate + L-glutamate <-> 2-oxoglutarate + L-alanine zwitterion  (intracellular)
   Genes: P12B_c2384

10. L-Glutamate:NADP+ oxidoreductase (transaminating) (MNXR31609_i), EC 1.4.1.13
   H(+) + 2-oxoglutarate + L-glutamine zwitterion + NADPH <-> NADP(+) + 2 L-glutamate  (intracellular)
   Genes: P12B_c3329 or P12B_c3330 or P12B_c1323 or P12B_c0645 or MetaCyc_GI9X_3391_MONOMER or MetaCyc_GI9X_3392_MONOMER

11. L-glutamate:NAD+ oxidoreductase (transaminating) (MNXR31608_i), EC 1.4.1.14
   H(+) + NADH(2-) + 2-oxoglutarate + L-glutamine zwitterion <-> NAD(+) + 2 L-glutamate  (intracellular)
   Genes: P12B_c3329 or P12B_c3330 or P12B_c1323 or P12B_c0645 or MetaCyc_GI9X_3391_MONOMER

12. L-Glutamate:NADP+ oxidoreductase (deaminating) (MNXR33333_i), EC 1.4.1.13, 1.4.1.2, 1.4.1.3, 1.4.1.4
   H2O + NADP(+) + L-glutamate <-> H(+) + NH4(+) + 2-oxoglutarate + NADPH  (intracellular)
   Genes: P12B_c1323 or P12B_c3329 or P12B_c3330 or MetaCyc_GI9X_1356_MONOMER or MetaCyc_GI9X_3391_MONOMER or MetaCyc_GI9X_3392_MONOMER

13. 4-aminobutanoate:2-oxoglutarate aminotransferase (MNXR30569_i), EC 2.6.1.19
   4-oxobutanoate + L-glutamate <-> 4-aminobutanoate + 2-oxoglutarate  (intracellular)
   Genes: P12B_c1792 or P12B_c2771 or MetaCyc_GI9X_1827_MONOMER or MetaCyc_GI9X_2822_MONOMER

14. L-glutamate 1-carboxy-lyase (4-aminobutanoate-forming) (MNXR31600_i), EC 4.1.1.15, 4.1.1.19
   H(+) + L-glutamate <-> CO(2) + 4-aminobutanoate  (intracellular)
   Genes: P12B_c1636 or P12B_c3646 or MetaCyc_GI9X_1671_MONOMER or MetaCyc_GI9X_3714_MONOMER

15. 4-aminobutyrate transaminase (pyruvate dependent) (MNXR22781_i), EC 2.6.1.-, 2.6.1.96
   4-oxobutanoate + L-alanine zwitterion <-> 4-aminobutanoate + pyruvate  (intracellular)
   Genes: P12B_c1792 or P12B_c2771

16. L-Alanine:glyoxylate aminotransferase (MNXR574_i), EC 2.6.1.44
   pyruvate + glycine <-> L-alanine zwitterion + glyoxylate  (intracellular)
   Genes: P12B_c2384

17. L-Alanine:NAD+ oxidoreductase (deaminating) (MNXR621_i), EC 1.4.1.1
   H2O + L-alanine zwitterion + NAD(+) <-> H(+) + NADH(2-) + NH4(+) + pyruvate  (intracellular)
   Genes: P12B_c2384

18. Succinate-semialdehyde:NAD+ oxidoreductase (MNXR4909_i), EC 1.2.1.16, 1.2.1.24
   2 H(+) + NADH(2-) + succinate(2-) <-> 4-oxobutanoate + H2O + NAD(+)  (intracellular)
   Genes: P12B_c2770 or MetaCyc_GI9X_2821_MONOMER

19. (S)-1-pyrroline-5-carboxylate:NAD+ oxidoreductase (MNXR32068_i), EC 1.5.1.-, 1.5.1.12
   2 H2O + (S)-1-pyrroline-5-carboxylate + NAD(+) <-> H(+) + NADH(2-) + L-glutamate  (intracellular)
   Genes: P12B_c0999

20. L-Glutamate:ammonia ligase (ADP-forming) (MNXR32767_i), EC 6.3.1.2
   H(+) + L-glutamine zwitterion + ADP + phosphate <-> NH4(+) + ATP + L-glutamate  (intracellular)
   Genes: P12B_c3987 or P12B_c0499 or P12B_c1553 or MetaCyc_GI9X_4071_MONOMER

21. L-Glutamine amidohydrolase (MNXR32746_i), EC 1.4.1.13, 1.4.7.1, 3.5.1.2, 3.5.1.38, 4.3.3.6, 6.3.5.4, 6.3.5.5
   H2O + L-glutamine zwitterion <-> NH4(+) + L-glutamate  (intracellular)
   Genes: P12B_c0499 or P12B_c1553 or P12B_c3987 or MetaCyc_GI9X_27_MONOMER or MetaCyc_GI9X_28_MONOMER or MetaCyc_GI9X_507_MONOMER or MetaCyc_GI9X_661_MONOMER or MetaCyc_GI9X_1588_MONOMER or MetaCyc_GI9X_3391_MONOMER or MetaCyc_GI9X_3392_MONOMER

22. (S)-1-pyrroline-5-carboxylate:NADP+ oxidoreductase (MNXR32829_i), EC 1.5.1.12
   2 H2O + (S)-1-pyrroline-5-carboxylate + NADP(+) <-> H(+) + NADPH + L-glutamate  (intracellular)
   Genes: P12B_c0999

23. L-glutamine:D-fructose-6-phosphate isomerase (deaminating) (MNXR37162_i), EC 2.6.1.16
   L-glutamine zwitterion + beta-D-fructofuranose 6-phosphate(2-) <-> 2-ammonio-2-deoxy-D-glucopyranose 6-phosphate(1-) + L-glutamate  (intracellular)
   Genes: P12B_c3867 or P12B_c0649 or P12B_c1986 or MetaCyc_GI9X_3936_MONOMER

24. L-glutamate:NAD+ oxidoreductase (deaminating) (MNXR32818_i), EC 1.4.1.2, 1.4.1.3, 1.4.1.4
   H2O + NAD(+) + L-glutamate <-> H(+) + NADH(2-) + NH4(+) + 2-oxoglutarate  (intracellular)
   Genes: P12B_c1323 or P12B_c3329 or P12B_c3330

25. L-Aspartate:2-oxoglutarate aminotransferase (MNXR32641_i), EC 2.6.1.1
   oxaloacetate + L-glutamate <-> 2-oxoglutarate + L-aspartate(1-)  (intracellular)
   Genes: P12B_c2384 or MetaCyc_GI9X_939_MONOMER

26. L-Aspartic acid:oxygen oxidoreductase (deaminating) (MNXR863_i), EC 1.4.3.15, 1.4.3.16, 1.4.3.2
   H2O + dioxygen + L-aspartate(1-) <-> NH4(+) + hydrogen peroxide + oxaloacetate  (intracellular)
   Genes: P12B_c2675

27. L-Aspartate ammonia-lyase (MNXR869_i), EC 3.5.1.38, 4.3.1.1
   NH4(+) + fumarate(2-) <-> L-aspartate(1-)  (intracellular)
   Genes: P12B_c4238 or MetaCyc_GI9X_4335_MONOMER

28. L-Citrulline:L-aspartate ligase (AMP-forming) (MNXR783_i), EC 6.3.4.5
   H(+) + diphosphate(3-) + AMP + (N(omega)-L-arginino)succinate(1-) <-> L-citrulline zwitterion + ATP + L-aspartate(1-)  (intracellular)
   Genes: P12B_c3289 or MetaCyc_GI9X_3350_MONOMER

29. L-alanine:oxaloacetate aminotransferase (MNXR14595_i), EC 2.6.1.12
   pyruvate + L-aspartate(1-) <-> L-alanine zwitterion + oxaloacetate  (intracellular)
   Genes: P12B_c2384

30. Carbon-dioxide:ammonia ligase (ADP-forming,carbamate-phosphorylating) (MNXR6370_i), EC 6.3.4.16
   3 H(+) + carbamoyl phosphate(2-) + 2 ADP + phosphate <-> CO(2) + NH4(+) + H2O + 2 ATP  (intracellular)
   Genes: P12B_c0342 or P12B_c0535 or MetaCyc_GI9X_27_MONOMER

31. Succinate-semialdehyde:NADP+ oxidoreductase (MNXR4910_i), EC 1.2.1.16, 1.2.1.79
   2 H(+) + succinate(2-) + NADPH <-> 4-oxobutanoate + H2O + NADP(+)  (intracellular)
   Genes: P12B_c2770 or MetaCyc_GI9X_2821_MONOMER

32. 2-(Nomega-L-arginino)succinate arginine-lyase (fumarate-forming) (MNXR782_i), EC 4.3.2.1
   L-argininium(1+) + fumarate(2-) <-> (N(omega)-L-arginino)succinate(1-)  (intracellular)
   Genes: P12B_c4081 or MetaCyc_GI9X_4165_MONOMER

Genes: P12B_c2405, MetaCyc_GI9X_2445_MONOMER, P12B_c1975, MetaCyc_GI9X_2013_MONOMER, P12B_c4272, MetaCyc_GI9X_4372_MONOMER, P12B_c0027, P12B_c0028, MetaCyc_GI9X_27_MONOMER, MetaCyc_GI9X_28_MONOMER, P12B_c4350, P12B_c4351, MetaCyc_GI9X_4450_MONOMER, P12B_c3883, P12B_c0645, P12B_c1313, P12B_c3045, MetaCyc_GI9X_661_MONOMER, MetaCyc_GI9X_3952_MONOMER, P12B_c3329, P12B_c3330, MetaCyc_GI9X_836_MONOMER, MetaCyc_GI9X_1346_MONOMER, MetaCyc_GI9X_1347_MONOMER, MetaCyc_GI9X_3103_MONOMER, P12B_c2675, P12B_c3289, MetaCyc_GI9X_3350_MONOMER, P12B_c4238, MetaCyc_GI9X_4335_MONOMER, P12B_c4081, MetaCyc_GI9X_4165_MONOMER, P12B_c2384, P12B_c2770, MetaCyc_GI9X_2821_MONOMER, P12B_c1323, MetaCyc_GI9X_3391_MONOMER, MetaCyc_GI9X_3392_MONOMER, MetaCyc_GI9X_1356_MONOMER, P12B_c1792, P12B_c2771, MetaCyc_GI9X_1827_MONOMER, MetaCyc_GI9X_2822_MONOMER, P12B_c1636, P12B_c3646, MetaCyc_GI9X_1671_MONOMER, MetaCyc_GI9X_3714_MONOMER, P12B_c3987, P12B_c0499, P12B_c1553, MetaCyc_GI9X_4071_MONOMER, MetaCyc_GI9X_507_MONOMER, MetaCyc_GI9X_1588_MONOMER, P12B_c0999, P12B_c3867, P12B_c0649, P12B_c1986, MetaCyc_GI9X_3936_MONOMER, P12B_c0342, P12B_c0535, MetaCyc_GI9X_939_MONOMER